AGORA2 Streptococcus agalactiae LMG 15095: Lysine metabolism
Organism: Streptococcus agalactiae LMG 15095
5 reactions and 4 genes.

1. Lysine biosynthesis AAA pathway 2/AcetylCoA to Lysine (ACCOALYS2)
   N2-Acetyl-L-aminoadipyl-delta-phosphate + NADPH → N2-Acetyl-L-aminoadipate semialdehyde + NADP+ + phosphate  (cytosol)
   Genes: SAG0091_RS117150 or WP_000542446.1
   MetaNetX MNXR22677

2. N2-(D-1-carboxylethyl)-L-lysine:NADP+ oxidoreductase (L-lysine-forming) (CELYSOR)
   H2O + Lysopine + NADP+ ⇌ H+ + L-lysine + NADPH + Pyruvate  (cytosol)
   Genes: SAG0091_RS116125 or WP_001869147.1

3. dihydrodipicolinate synthase (DHDPS), EC 4.3.3.7
   L-Aspartate 4-semialdehyde + Pyruvate → 2,3-Dihydrodipicolinate + 2 H2O + H+  (cytosol)
   MetaNetX MNXR1557

4. dihydrodipicolinate reductase (NADPH) (DHDPRy), EC 1.3.1.26
   2,3-Dihydrodipicolinate + H+ + NADPH → NADP+ + 2,3,4,5-Tetrahydrodipicolinate  (cytosol)
   MetaNetX MNXR1556

5. 2,3,4,5-Tetrahydrodipicolinate conversion to L-2-Amino-6-oxopimelate (spontaneous) (L2A6OD2s)
   H2O + H+ + 2,3,4,5-Tetrahydrodipicolinate → L-2-Amino-6-oxopimelate  (cytosol)